One subsystem of output_orthofinder_from_CFT073 (PaulineGHG/aucomana), a genome-scale metabolic model of an organism or community that the file does not name: 3 reactions and 3 genes.

- H+ + ATP + α-D-glucopyranose 1-phosphate → ADP-α-D-glucose + diphosphate in the cytosol. Glucose-1-phosphate adenylyltransferase, encoded by SF3453.
- glycerone phosphate + NAD(P)H + H+ → sn-glycerol 3-phosphate + NAD(P)+ in the cytosol. Glycerol-3-phosphate dehydrogenase (NAD(P)+), encoded by SF3647.
- α-D-glucopyranose 1-phosphate ⇌ D-glucopyranose 6-phosphate in the cytosol. Phosphoglucomutase, encoded by SF0605.

Subsystem: glucosylglycerol biosynthesis